Exchange and demand reactions in Komagataella phaffii GS115 (part 1 of 4)
Subsystem of modelPP_galactosidase (edkerk/pcSecYeastSpecies), a genome-scale metabolic model of Komagataella phaffii GS115. It holds 4392 reactions.

Boundary reactions, extracellular, both ways: H2O; D-Glucose; Ammonium; Phosphate; Riboflavin; H+; Thiamine; Oxygen; Sulfate; Fe2+; 4-Aminobenzoate; Biotin; myo-Inositol; potassium; Nicotinate; Sodium; (R)-Pantothenate.

Boundary reactions, extracellular, leaves the system: Trehalose; L-Asparagine; L-Aspartate; FMN; Thiamine diphosphate; Phosphatidylcholine, yeast-specific; Average fatty acid; 1-Acyl-sn-glycerol-3-phosphocholine, yeast-specific; episterol ester, yeast-specific; episterol; ergosterol ester, yeast-specific; Ergosterol; fecosterol ester, yeast-specific; fecosterol; lanosterol ester, yeast-specific; Lanosterol; zymosterol ester, yeast-specific; zymosterol; Thiamin monophosphate; Chitin (monomer); Chitosan; Acetate; sn-glycero-3-Phosphocholine; 1,3-beta-D-Glucan; phosphatidyl-1D-myo-inositol, yeast-specific; sn-Glycero-3-phospho-1-inositol; Allantoin; Nitrate; Sulfur; octadecenoate; Glycerol; D-Sorbitol; D-Mannitol; CO2; D-Lactate; Ethanol; Methanol; Formate; Pyruvate; 2-Hydroxybutyrate; 2-methylbutyl acetate; 2-Methylbutanal; 2-methyl-1-butanol; 2-methylpropanal; 2-Phenylethanol; 3-Carboxy-3-hydroxy-4-methylpentanoate; 3-Methylbutanal; (S)-3-Methyl-2-oxopentanoate; 5-Aminolevulinate; 8-Amino-7-oxononanoate; L-Arabinitol; 4-Aminobutanoate; Acetaldehyde; ethylacetate; acyl carrier protein; Adenine; Adenosine; L-Malate; 2-Oxoglutarate; D-Alanine; L-Alanine; Allantoate; S-Adenosyl-L-methionine; D-Arabinose; L-Arabinose; L-Arginine; BDOH; Choline; Citrate; Carnitine; Cytosine; L-Cysteine; Cytidine; Deoxyadenosine; 7,8-Diaminononanoate; Deoxycytidine; Deoxyguanosine; Deoxyinosine; dTTP; Deoxyuridine; Ethanolamine; D-Fructose; Fumarate; D-Galactose; D-Glucosamine 6-phosphate; Glycolaldehyde; L-Glutamine; L-Glutamate; Glyoxylate; Glycine; Biomass; Guanosine; Oxidized glutathione; Reduced glutathione; Guanine; Hexadecanoate; Hexadecenoate; L-Histidine; Hypoxanthine; Isoamyl acetate; Isoamyl alcohol; isobutyl acetate; Isobutyl alcohol; Indole-3-acetaldehyde; L-Isoleucine; Indole-3-ethanol; Inosine; L-Leucine; L-Lactate; L-Lysine; Maltose; D-Mannose; Melibiose; L-Methionine; S-Methyl-L-methionine; NADP; N,N-bisformyl-dityrosine; Nicotinamide D-ribonucleotide; Oxaloacetate; octadecanoate; octadecadienoate; Ornithine; Phenylacetaldehyde; Adenosine 3',5'-bisphosphate; Phenethyl acetate; D-Phenylalanine; L-Phenylalanine; L-Proline; Putrescine; L-Sorbitol; L-Serine; Sulfite; Spermidine; Spermine; L-Sorbose; Succinate; Sucrose; Taurine; Thymidine; L-Threonine; Thymine; L-Tryptophan; tetradecanoate; L-Tyrosine; Uracil; Urea; Uridine; L-Valine; Xanthine; Xanthosine.

Boundary reactions, extracellular, leaves the system: D-Xylose; Xylitol; Pectin; D-Galacturonate; D-Arabitol; fab; rol; L-rhamnose; PAS_chr1_galactosidase_folding.

Boundary reactions, cytoplasm, leaves the system: FACOAE140_no_1_fwd_complex; FACOAL260_no_1_fwd_complex; FACOAL260_no_2_fwd_complex; FACOAL260_no_3_fwd_complex; DAGL_PP_no_1_fwd_complex; DAGL_PP_no_2_fwd_complex; MIPCS124_SC_no_1_fwd_complex; MIPCS126_SC_no_1_fwd_complex; MIPCS224_SC_no_1_fwd_complex; MIPCS226_SC_no_1_fwd_complex; MIPCS324_SC_no_1_fwd_complex; MIPCS326_SC_no_1_fwd_complex; NADH2_u6mh_no_1_fwd_complex; NDPK10_no_1_fwd_complex; NDPK10_no_1_rvs_complex; NTP10_no_1_fwd_complex; NTP5_no_1_fwd_complex; NTP7_no_1_fwd_complex; NTP9_no_1_fwd_complex; SPHK21c_no_1_fwd_complex; POLYPPE_no_1_fwd_complex; POLYPPE_no_1_rvs_complex; NDP11_no_1_fwd_complex; PHEPYRAT_no_1_fwd_complex; PHEPYRAT_no_1_rvs_complex; PHEPYRAT_no_2_fwd_complex; PHEPYRAT_no_2_rvs_complex; PHEPYRAT_no_3_fwd_complex; PHEPYRAT_no_3_rvs_complex; PHEPYRAT_no_4_fwd_complex; PHEPYRAT_no_4_rvs_complex; PHEPYRAT_no_5_fwd_complex; PHEPYRAT_no_5_rvs_complex; NDP10_no_1_fwd_complex; MAGL_PP_no_1_fwd_complex; MAGL_PP_no_2_fwd_complex; CERASE116_no_1_fwd_complex; CERASE116_no_2_fwd_complex; CERASE118_no_1_fwd_complex; CERASE118_no_2_fwd_complex; CERASE16d4_no_1_fwd_complex; CERASE16d4_no_2_fwd_complex; CERASE18d4_no_1_fwd_complex; CERASE18d4_no_2_fwd_complex; CERASE124_no_1_fwd_complex; CERASE124_no_2_fwd_complex; CERASE126_no_1_fwd_complex; CERASE126_no_2_fwd_complex; PYDXNDH_no_1_fwd_complex; PYDXNDH_no_2_fwd_complex; NDP12_no_1_fwd_complex; GLCCERS16d4_no_1_fwd_complex; GLCCERS16d8_no_1_fwd_complex; GLCCERS16m9_no_1_fwd_complex; GLCCERS18_no_1_fwd_complex; GLCCERS18d4_no_1_fwd_complex; GLCCERS18d8_no_1_fwd_complex; GLCCERS18m9_no_1_fwd_complex; CERS116_no_1_fwd_complex; CERS118_no_1_fwd_complex; CER4DS16_no_1_fwd_complex; CER4DS18_no_1_fwd_complex; CER4DS2d16_no_1_fwd_complex; CER4DS2d18_no_1_fwd_complex; PYDXS_no_1_fwd_complex; PYDXS_no_2_fwd_complex; TYRPYRAT_no_1_fwd_complex; TYRPYRAT_no_1_rvs_complex; TYRPYRAT_no_2_fwd_complex; TYRPYRAT_no_2_rvs_complex; TYRPYRAT_no_3_fwd_complex; TYRPYRAT_no_3_rvs_complex; TYRPYRAT_no_4_fwd_complex; TYRPYRAT_no_4_rvs_complex; TYRPYRAT_no_5_fwd_complex; TYRPYRAT_no_5_rvs_complex; OPMT1_no_1_fwd_complex; OPMT1_no_2_fwd_complex; OPMT1_no_3_fwd_complex; OPMT1_no_4_fwd_complex; OPMT1_no_5_fwd_complex; OPMT1_no_6_fwd_complex; OPMT2_no_1_fwd_complex; OPMT2_no_2_fwd_complex; OPMT2_no_3_fwd_complex; OPMT2_no_4_fwd_complex; OPMT2_no_5_fwd_complex; OPMT2_no_6_fwd_complex; HCO3DH_no_1_fwd_complex; HCO3DH_no_1_rvs_complex; FACOAL180p_no_1_fwd_complex; FACOAL180p_no_2_fwd_complex; FACOAL181p_no_1_fwd_complex; FACOAL181p_no_2_fwd_complex; FACOAL182p_no_1_fwd_complex; FACOAL182p_no_2_fwd_complex; FACOAL183p_no_1_fwd_complex; FACOAL183p_no_2_fwd_complex; FACOAL240_no_1_fwd_complex; FACOAL240_no_2_fwd_complex; FACOAL240_no_3_fwd_complex; PTE141x_no_1_fwd_complex; PTE161x_no_1_fwd_complex; PTE181x_no_1_fwd_complex; PTE182x_no_1_fwd_complex; PTE183x_no_1_fwd_complex; PTE260x_no_1_fwd_complex; DESAT182_no_1_fwd_complex; POLYPPX_no_1_fwd_complex; CER8DS16_no_1_fwd_complex; CER8DS18_no_1_fwd_complex; CER8DS2d16_no_1_fwd_complex; CER8DS2d18_no_1_fwd_complex; CER9MET16_no_1_fwd_complex; CER9MET18_no_1_fwd_complex; SBPP3er_no_1_fwd_complex; SGPL12_no_1_fwd_complex; HXDCEALR_no_1_fwd_complex; HXDCEALR_no_1_rvs_complex; CERS2d16_no_1_fwd_complex; CERS2d18_no_1_fwd_complex; CERS424_no_1_fwd_complex; CERS426_no_1_fwd_complex; IPC116PLC_PP_no_1_fwd_complex; IPC118PLC_PP_no_1_fwd_complex; IPC424PLC_PP_no_1_fwd_complex; IPC426PLC_PP_no_1_fwd_complex; IPCS116_PP_no_1_fwd_complex; IPCS118_PP_no_1_fwd_complex; IPCS424_PP_no_1_fwd_complex; IPCS426_PP_no_1_fwd_complex; mip2c424plc_pp_no_1_fwd_complex; mip2c426plc_pp_no_1_fwd_complex; mip2cs424_pp_no_1_fwd_complex; mip2cs426_pp_no_1_fwd_complex; mipc424plc_pp_no_1_fwd_complex; mipc426plc_pp_no_1_fwd_complex; MIPCS424_SC_no_1_fwd_complex; MIPCS426_SC_no_1_fwd_complex; DEDOLPP_no_1_fwd_complex; DEDOLPP_no_2_fwd_complex; DEDOLS_no_1_fwd_complex; DEDOLS_no_1_rvs_complex; PI34BP4P_PP_no_1_fwd_complex; PI34BP4P_PP_no_2_fwd_complex; PMI23456PH_no_1_fwd_complex; PMI23456PS_no_1_fwd_complex; PMI12456PH_no_1_fwd_complex; PMI12456PS_no_1_fwd_complex; DPMI2346PH1_no_1_fwd_complex.

Boundary reactions, cytoplasm, leaves the system: DPMI2346PS1_no_1_fwd_complex; DPMI2346PH5_no_1_fwd_complex; DPMI2346PS5_no_1_fwd_complex; DPMI1246PH3_no_1_fwd_complex; DPMI1246PS3_no_1_fwd_complex; DPMI1246PH5_no_1_fwd_complex; DPMI1246PS5_no_1_fwd_complex; AASAD2_no_1_fwd_complex; DESAT18_2_no_1_fwd_complex; G13MTg_no_1_fwd_complex; G13MTg_no_2_fwd_complex; G13MTg_no_3_fwd_complex; G13MTg_no_4_fwd_complex; G16MTg_no_1_fwd_complex; G16MTg_no_2_fwd_complex; G16MTg_no_3_fwd_complex; G16MTg_no_4_fwd_complex; G6PDA_no_1_fwd_complex; HYPOE_no_1_fwd_complex; HYPOE_no_2_fwd_complex; NTP4_no_1_fwd_complex; PYDAMK_no_1_fwd_complex; PYDAMK_no_2_fwd_complex; PYDXK_no_1_fwd_complex; PYDXK_no_2_fwd_complex; PYDXNK_no_1_fwd_complex; PYDXNK_no_2_fwd_complex; ABUTt2r_no_1_fwd_complex; ABUTt2r_no_1_rvs_complex; ABUTt2r_no_2_fwd_complex; ABUTt2r_no_2_rvs_complex; ARAB1D1_no_1_fwd_complex; CERH124_no_1_fwd_complex; CERH126_no_1_fwd_complex; CERS2d24_no_1_fwd_complex; CERS2d26_no_1_fwd_complex; CERS324_no_1_fwd_complex; CERS326_no_1_fwd_complex; CYOR_u6m_no_1_fwd_complex; DNMPPA_no_1_fwd_complex; FACOAL240p_no_1_fwd_complex; FACOAL260p_no_1_fwd_complex; FAO182p_even_even_no_1_fwd_complex; FAO182p_even_even_no_2_fwd_complex; FAO182p_even_even_no_3_fwd_complex; FAO182p_even_even_no_4_fwd_complex; FAO182p_even_even_no_5_fwd_complex; FAO182p_even_odd_no_1_fwd_complex; FAO182p_even_odd_no_2_fwd_complex; FAO182p_even_odd_no_3_fwd_complex; FAO182p_even_odd_no_4_fwd_complex; FAO182p_even_odd_no_5_fwd_complex; FAO182p_odd_odd_no_1_fwd_complex; FAO182p_odd_odd_no_2_fwd_complex; FAO182p_odd_odd_no_3_fwd_complex; FAO182p_odd_odd_no_4_fwd_complex; PDE2_no_1_fwd_complex; pla2_2e_no_1_fwd_complex; pla2_2e_no_2_fwd_complex; SBTD_D2_no_1_fwd_complex; SBTD_L_no_1_fwd_complex; SBTR_no_1_fwd_complex; PDXPHT_no_1_fwd_complex; PDXPHT_no_2_fwd_complex; EPISTESTH_Ppe_no_1_fwd_complex; ERGSTESTH_Ppe_no_1_fwd_complex; FECOSTESTH_Ppe_no_1_fwd_complex; LANOSTESTH_Ppe_no_1_fwd_complex; ZYMSTESTH_Ppe_no_1_fwd_complex; plbpc_ppe2_no_1_fwd_complex; plbpc_ppe2_no_2_fwd_complex; CERS124er_no_1_fwd_complex; CERS124er_no_2_fwd_complex; CERS126er_no_1_fwd_complex; CERS126er_no_2_fwd_complex; CERASE124er_no_1_fwd_complex; CERASE126er_no_1_fwd_complex; CERASE224er_no_1_fwd_complex; CERASE226er_no_1_fwd_complex; PTE12x_no_1_fwd_complex; CERS224er_no_1_fwd_complex; CERS224er_no_2_fwd_complex; CERS226er_no_1_fwd_complex; CERS226er_no_2_fwd_complex; IPC124PLC_PP_no_1_fwd_complex; IPC126PLC_PP_no_1_fwd_complex; IPC224PLC_PP_no_1_fwd_complex; IPC226PLC_PP_no_1_fwd_complex; IPC324PLC_PP_no_1_fwd_complex; IPC326PLC_PP_no_1_fwd_complex; IPCS124_PP_no_1_fwd_complex; IPCS126_PP_no_1_fwd_complex; IPCS224_PP_no_1_fwd_complex; IPCS226_PP_no_1_fwd_complex; IPCS324_PP_no_1_fwd_complex; IPCS326_PP_no_1_fwd_complex; MIP2C124PLC_PP_no_1_fwd_complex; MIP2C126PLC_PP_no_1_fwd_complex; MIP2C224PLC_PP_no_1_fwd_complex; MIP2C226PLC_PP_no_1_fwd_complex; MIP2C324PLC_PP_no_1_fwd_complex; MIP2C326PLC_PP_no_1_fwd_complex; MIP2CS124_PP_no_1_fwd_complex; MIP2CS126_PP_no_1_fwd_complex; MIP2CS224_PP_no_1_fwd_complex; MIP2CS226_PP_no_1_fwd_complex; MIP2CS324_PP_no_1_fwd_complex; MIP2CS326_PP_no_1_fwd_complex; MIPC124PLC_PP_no_1_fwd_complex; MIPC126PLC_PP_no_1_fwd_complex; MIPC224PLC_PP_no_1_fwd_complex; MIPC226PLC_PP_no_1_fwd_complex; MIPC324PLC_PP_no_1_fwd_complex; MIPC326PLC_PP_no_1_fwd_complex; EPISTt_no_1_fwd_complex; EPISTt_no_1_rvs_complex; 13BGHe_no_1_fwd_complex; 13BGHe_no_2_fwd_complex; 4HGLSDm_no_1_fwd_complex; 4HGLSDm_no_1_rvs_complex; 4HTHRS_no_1_fwd_complex; AASAD1_no_1_fwd_complex; ACACT1m_no_1_fwd_complex; ACP1e_no_1_fwd_complex; ACSm_no_1_fwd_complex; ACSp_no_1_fwd_complex; ACt2e_no_1_fwd_complex; ADEt2_no_1_fwd_complex; ADEt2_no_2_fwd_complex; ADK1_no_1_fwd_complex; ADK1_no_1_rvs_complex; ADK3_no_1_fwd_complex; ADK3_no_1_rvs_complex; ADK3m_no_1_fwd_complex; ADK3m_no_1_rvs_complex; ADK4_no_1_fwd_complex; ADK4_no_1_rvs_complex; ADK4m_no_1_fwd_complex; ADK4m_no_1_rvs_complex; ADNt2_no_1_fwd_complex; AHSERL_no_1_fwd_complex; AKGDam_no_1_fwd_complex; AKGDam_no_1_rvs_complex; AKGDam_no_2_fwd_complex; AKGDam_no_2_rvs_complex; AKGDam_no_3_fwd_complex; AKGDam_no_3_rvs_complex; ALAt2r_no_1_fwd_complex; ALAt2r_no_1_rvs_complex; ALAt2r_no_2_fwd_complex.

Boundary reactions, cytoplasm, leaves the system: ALAt2r_no_2_rvs_complex; ALAt2r_no_3_fwd_complex; ALAt2r_no_3_rvs_complex; ALAt2r_no_4_fwd_complex; ALAt2r_no_4_rvs_complex; ALAt2r_no_5_fwd_complex; ALAt2r_no_5_rvs_complex; ALATA_Lm_no_1_fwd_complex; ALATA_Lm_no_1_rvs_complex; ALDD20xm_no_1_fwd_complex; ALDD20xm_no_2_fwd_complex; ALDD20xm_no_3_fwd_complex; ALDD20xm_no_4_fwd_complex; ALDD20y_no_1_fwd_complex; ALDD20y_no_2_fwd_complex; ALDD20y_no_3_fwd_complex; ALDD20y_no_4_fwd_complex; ALDD20ym_no_1_fwd_complex; ALDD20ym_no_2_fwd_complex; ALDD20ym_no_3_fwd_complex; ALDD20ym_no_4_fwd_complex; ALDD2y_no_1_fwd_complex; ALDD2y_no_2_fwd_complex; ALDD2y_no_3_fwd_complex; ALDD2y_no_4_fwd_complex; ALDD2ym_no_1_fwd_complex; ALDD2ym_no_2_fwd_complex; ALDD2ym_no_3_fwd_complex; ALDD2ym_no_4_fwd_complex; ALLTTti_no_1_fwd_complex; AMETt2_no_1_fwd_complex; AMID_no_1_fwd_complex; AMID_no_2_fwd_complex; AMID2_no_1_fwd_complex; AMPN_no_1_fwd_complex; ARABR_no_1_fwd_complex; ARABR_no_2_fwd_complex; ARGt2r_no_1_fwd_complex; ARGt2r_no_1_rvs_complex; ARGt2r_no_2_fwd_complex; ARGt2r_no_2_rvs_complex; ARMT_no_1_fwd_complex; ASNNe_no_1_fwd_complex; ASNt2r_no_1_fwd_complex; ASNt2r_no_1_rvs_complex; ASNt2r_no_2_fwd_complex; ASNt2r_no_2_rvs_complex; ASNt2r_no_3_fwd_complex; ASNt2r_no_3_rvs_complex; ASNt2r_no_4_fwd_complex; ASNt2r_no_4_rvs_complex; ASPt2r_no_1_fwd_complex; ASPt2r_no_1_rvs_complex; ASPt2r_no_2_fwd_complex; ASPt2r_no_2_rvs_complex; ASPt2r_no_3_fwd_complex; ASPt2r_no_3_rvs_complex; ASPt2r_no_4_fwd_complex; ASPt2r_no_4_rvs_complex; ATHRDHr_no_1_fwd_complex; ATHRDHr_no_1_rvs_complex; ATPATF2_no_1_fwd_complex; ATPATF3_no_1_fwd_complex; ATPH1_no_1_fwd_complex; ATPS_no_1_fwd_complex; ATPS3g_no_1_fwd_complex; ATPtm_H_no_1_fwd_complex; BTNt2i_no_1_fwd_complex; CHLt2_no_1_fwd_complex; CHTNDA_no_1_fwd_complex; CITtbm_no_1_fwd_complex; CITtbm_no_1_rvs_complex; CRNt_no_1_fwd_complex; CRNt_no_1_rvs_complex; CSNt2_no_1_fwd_complex; CSNt2_no_2_fwd_complex; CTPS2_no_1_fwd_complex; CYSt2r_no_1_fwd_complex; CYSt2r_no_1_rvs_complex; CYSt2r_no_2_fwd_complex; CYSt2r_no_2_rvs_complex; CYSt2r_no_3_fwd_complex; CYSt2r_no_3_rvs_complex; CYSTLp_no_1_fwd_complex; CYTDt2_no_1_fwd_complex; DCTPD_no_1_fwd_complex; DCYTD_no_1_fwd_complex; DESAT16_no_1_fwd_complex; DESAT18_no_1_fwd_complex; DHFRim_no_1_fwd_complex; DHPSm_no_1_fwd_complex; DOLK_no_1_fwd_complex; dolpmmer_no_1_fwd_complex; dolpmmer_no_2_fwd_complex; dolpmmer_no_3_fwd_complex; DPGM_no_1_fwd_complex; DPGM_no_1_rvs_complex; DPRm_no_1_fwd_complex; DRBK_no_1_fwd_complex; DROPPRy_no_1_fwd_complex; DRTPPD_no_1_fwd_complex; DXHPScm_no_1_fwd_complex; EHGLATm_no_1_fwd_complex; EHGLATp_no_1_fwd_complex; ERGSTt_no_1_fwd_complex; ERGSTt_no_1_rvs_complex; FA141COAabcp_no_1_fwd_complex; FA141COAabcp_no_2_fwd_complex; FA161COAabcp_no_1_fwd_complex; FA161COAabcp_no_2_fwd_complex; FACOAL100p_no_1_fwd_complex; FACOAL120p_no_1_fwd_complex; FACOAL140_no_1_fwd_complex; FACOAL140p_no_1_fwd_complex; FACOAL141_no_1_fwd_complex; FACOAL141p_no_1_fwd_complex; FACOAL160p_no_1_fwd_complex; FACOAL161_no_1_fwd_complex; FACOAL161p_no_1_fwd_complex; FACOAL80p_no_1_fwd_complex; FAO141p_even_no_1_fwd_complex; FAO141p_even_no_2_fwd_complex; FAO141p_even_no_3_fwd_complex; FAO141p_even_no_4_fwd_complex; FAO141p_even_no_5_fwd_complex; FAO141p_odd_no_1_fwd_complex; FAO141p_odd_no_2_fwd_complex; FAO141p_odd_no_3_fwd_complex; FAO141p_odd_no_4_fwd_complex; FAO161p_even_no_1_fwd_complex; FAO161p_even_no_2_fwd_complex; FAO161p_even_no_3_fwd_complex; FAO161p_even_no_4_fwd_complex; FAO161p_even_no_5_fwd_complex; FAO161p_odd_no_1_fwd_complex; FAO161p_odd_no_2_fwd_complex; FAO161p_odd_no_3_fwd_complex; FAO161p_odd_no_4_fwd_complex; FAO181p_even_no_1_fwd_complex; FAO181p_even_no_2_fwd_complex; FAO181p_even_no_3_fwd_complex; FAO181p_even_no_4_fwd_complex; FAO181p_even_no_5_fwd_complex; FAO181p_odd_no_1_fwd_complex; FAO181p_odd_no_2_fwd_complex; FAO181p_odd_no_3_fwd_complex; FAO181p_odd_no_4_fwd_complex; FBA2_no_1_fwd_complex; FBA2_no_1_rvs_complex; FBA3_no_1_fwd_complex.

Boundary reactions, cytoplasm, leaves the system: FBA3_no_1_rvs_complex; FOLD3m_no_1_fwd_complex; FRDcm_no_1_fwd_complex; FRUt2_no_1_fwd_complex; G12MT1g_no_1_fwd_complex; G12MT1g_no_2_fwd_complex; G12MT1g_no_3_fwd_complex; G12MT1g_no_4_fwd_complex; G12MT2g_no_1_fwd_complex; G12MT2g_no_2_fwd_complex; G12MT2g_no_3_fwd_complex; G12MT2g_no_4_fwd_complex; G3PCt_no_1_fwd_complex; G3PCt_no_1_rvs_complex; G5SD2_no_1_fwd_complex; G6PI_no_1_fwd_complex; G6PI_no_1_rvs_complex; G6PI_no_2_fwd_complex; G6PI_no_2_rvs_complex; GALt2_no_1_fwd_complex; GALt2_no_2_fwd_complex; GCC2am_no_1_fwd_complex; GCC2am_no_1_rvs_complex; GCC2am_no_2_fwd_complex; GCC2am_no_2_rvs_complex; GCC2am_no_3_fwd_complex; GCC2am_no_3_rvs_complex; GCC2am_no_4_fwd_complex; GCC2am_no_4_rvs_complex; GCC2cm_no_1_fwd_complex; GCC2cm_no_1_rvs_complex; GCC2cm_no_2_fwd_complex; GCC2cm_no_2_rvs_complex; GCC2cm_no_3_fwd_complex; GCC2cm_no_3_rvs_complex; GCC2cm_no_4_fwd_complex; GCC2cm_no_4_rvs_complex; GK2_no_1_fwd_complex; GK2_no_1_rvs_complex; GLCt1_no_1_fwd_complex; GLCt1_no_2_fwd_complex; GLNt2r_no_1_fwd_complex; GLNt2r_no_1_rvs_complex; GLNt2r_no_2_fwd_complex; GLNt2r_no_2_rvs_complex; GLNt2r_no_3_fwd_complex; GLNt2r_no_3_rvs_complex; GLNt2r_no_4_fwd_complex; GLNt2r_no_4_rvs_complex; GLUK_no_1_fwd_complex; GLUt2r_no_1_fwd_complex; GLUt2r_no_1_rvs_complex; GLUt2r_no_2_fwd_complex; GLUt2r_no_2_rvs_complex; GLUt2r_no_3_fwd_complex; GLUt2r_no_3_rvs_complex; GLUt2r_no_4_fwd_complex; GLUt2r_no_4_rvs_complex; GLUt2r_no_5_fwd_complex; GLUt2r_no_5_rvs_complex; GLYCLm_no_1_fwd_complex; GLYCLm_no_2_fwd_complex; GLYCLm_no_3_fwd_complex; GLYCLm_no_4_fwd_complex; GLYOXm_no_1_fwd_complex; GLYt2r_no_1_fwd_complex; GLYt2r_no_1_rvs_complex; GLYt2r_no_2_fwd_complex; GLYt2r_no_2_rvs_complex; GLYt2r_no_3_fwd_complex; GLYt2r_no_3_rvs_complex; GLYt2r_no_4_fwd_complex; GLYt2r_no_4_rvs_complex; GLYt2r_no_5_fwd_complex; GLYt2r_no_5_rvs_complex; GTHP_no_1_fwd_complex; GTHP_no_1_rvs_complex; GTHP_no_2_fwd_complex; GTHP_no_2_rvs_complex; GTHRDt2_no_1_fwd_complex; GTMLT_no_1_fwd_complex; GUAt2r_no_1_fwd_complex; GUAt2r_no_1_rvs_complex; GUAt2r_no_2_fwd_complex; GUAt2r_no_2_rvs_complex; HCITSn_no_1_fwd_complex; HICITDm_no_1_fwd_complex; HICITDm_no_1_rvs_complex; HISt2r_no_1_fwd_complex; HISt2r_no_1_rvs_complex; HISt2r_no_2_fwd_complex; HISt2r_no_2_rvs_complex; HISt2r_no_3_fwd_complex; HISt2r_no_3_rvs_complex; HMGCOASm_no_1_fwd_complex; HMGCOASm_no_1_rvs_complex; HMPK1_no_1_fwd_complex; HMPK1_no_2_fwd_complex; HPROb_no_1_fwd_complex; HPROxm_no_1_fwd_complex; HPROym_no_1_fwd_complex; ICDHxm_no_1_fwd_complex; ICDHym_no_1_fwd_complex; ICDHyp_no_1_fwd_complex; ILEt2r_no_1_fwd_complex; ILEt2r_no_1_rvs_complex; ILEt2r_no_2_fwd_complex; ILEt2r_no_2_rvs_complex; ILETAm_no_1_fwd_complex; ILETAm_no_1_rvs_complex; INDPYRD_no_1_fwd_complex; INDPYRD_no_1_rvs_complex; INDPYRD_no_2_fwd_complex; INDPYRD_no_2_rvs_complex; INSTt2_no_1_fwd_complex; IPPSm_no_1_fwd_complex; ITCOALm_no_1_fwd_complex; ITCOALm_no_1_rvs_complex; LEUt2r_no_1_fwd_complex; LEUt2r_no_1_rvs_complex; LEUt2r_no_2_fwd_complex; LEUt2r_no_2_rvs_complex; LEUt2r_no_3_fwd_complex; LEUt2r_no_3_rvs_complex; LEUTAm_no_1_fwd_complex; LEUTAm_no_1_rvs_complex; L_LACt2r_no_1_fwd_complex; LSERDHr_no_1_fwd_complex; LSERDHr_no_1_rvs_complex; LYSt2r_no_1_fwd_complex; LYSt2r_no_1_rvs_complex; LYSt2r_no_2_fwd_complex; LYSt2r_no_2_rvs_complex; MALTt2_no_1_fwd_complex; MANt2_no_1_fwd_complex; ME2m_no_1_fwd_complex; METt2r_no_1_fwd_complex; METt2r_no_1_rvs_complex; METt2r_no_2_fwd_complex; METt2r_no_2_rvs_complex; METt2r_no_3_fwd_complex; METt2r_no_3_rvs_complex; METt2r_no_4_fwd_complex; METt2r_no_4_rvs_complex; METt2r_no_5_fwd_complex; METt2r_no_5_rvs_complex; METt2r_no_6_fwd_complex; METt2r_no_6_rvs_complex; METt2r_no_7_fwd_complex; METt2r_no_7_rvs_complex.

Boundary reactions, cytoplasm, leaves the system: MEVK2_no_1_fwd_complex; MEVK3_no_1_fwd_complex; MEVK4_no_1_fwd_complex; MHPGLUT_no_1_fwd_complex; MI1345PKn_no_1_fwd_complex; MI1456PKn_no_1_fwd_complex; MI145P6Kn_no_1_fwd_complex; MI145PKn_no_1_fwd_complex; MMETt2_no_1_fwd_complex; MTAP_no_1_fwd_complex; MTHFC_no_1_fwd_complex; MTHFC_no_1_rvs_complex; MTHFCm_no_1_fwd_complex; MTHFCm_no_1_rvs_complex; NADH2_u6cm_no_1_fwd_complex; NADH2_u6m_no_1_fwd_complex; NADH2_u6m_no_2_fwd_complex; NAt3_1_no_1_fwd_complex; NAt3_1_no_1_rvs_complex; NDP1_no_1_fwd_complex; NDP3g_no_1_fwd_complex; NDPK9_no_1_fwd_complex; NDPK9_no_1_rvs_complex; NNDPRm_no_1_fwd_complex; NNMT_no_1_fwd_complex; NTD2_no_1_fwd_complex; NTRLASE2_no_1_fwd_complex; NTRLASE2_no_2_fwd_complex; NTRLASE2_no_3_fwd_complex; NTRLASE3_no_1_fwd_complex; NTRLASE3_no_2_fwd_complex; NTRLASE3_no_3_fwd_complex; OHPBAT_no_1_fwd_complex; OHPBAT_no_1_rvs_complex; OMCDCm_no_1_fwd_complex; ORNt2r_no_1_fwd_complex; ORNt2r_no_1_rvs_complex; ORNt2r_no_2_fwd_complex; ORNt2r_no_2_rvs_complex; OXO2Ctm_no_1_fwd_complex; OXO2Ctm_no_1_rvs_complex; P5CR_no_1_fwd_complex; PDE3_no_1_fwd_complex; PDE5_no_1_fwd_complex; PDX5PO_no_1_fwd_complex; PDX5PO_no_1_rvs_complex; pepat_no_1_fwd_complex; pepat_no_2_fwd_complex; PFK_2_no_1_fwd_complex; PFK_3_no_1_fwd_complex; PHEt2r_no_1_fwd_complex; PHEt2r_no_1_rvs_complex; PHEt2r_no_2_fwd_complex; PHEt2r_no_2_rvs_complex; PIt2m_no_1_fwd_complex; PIt2m_no_1_rvs_complex; PMI12346PH_no_1_fwd_complex; PMI1346PH_no_1_fwd_complex; PNTOt2_no_1_fwd_complex; PNTOt2_no_1_rvs_complex; POLYAO_no_1_fwd_complex; POLYAO2_no_1_fwd_complex; PPNCL2_no_1_fwd_complex; PROt2r_no_1_fwd_complex; PROt2r_no_1_rvs_complex; PROt2r_no_2_fwd_complex; PROt2r_no_2_rvs_complex; PROt2r_no_3_fwd_complex; PROt2r_no_3_rvs_complex; PSPHPL_no_1_fwd_complex; PTE2x_no_1_fwd_complex; PUNP1m_no_1_fwd_complex; PUNP1m_no_1_rvs_complex; PUNP3m_no_1_fwd_complex; PUNP3m_no_1_rvs_complex; PUNP7_no_1_fwd_complex; PUNP7_no_1_rvs_complex; PYAM5PO_no_1_fwd_complex; PYDXNO_no_1_fwd_complex; PYDXO_no_1_fwd_complex; PYR5CDm_no_1_fwd_complex; PYRt2_no_1_fwd_complex; RBFKm_no_1_fwd_complex; RNDR1n_no_1_fwd_complex; RNDR1n_no_2_fwd_complex; RNDR2n_no_1_fwd_complex; RNDR2n_no_2_fwd_complex; RNDR3n_no_1_fwd_complex; RNDR3n_no_2_fwd_complex; RNDR4n_no_1_fwd_complex; RNDR4n_no_2_fwd_complex; RNMK_no_1_fwd_complex; RNTR1_no_1_fwd_complex; RNTR2_no_1_fwd_complex; RNTR3_no_1_fwd_complex; RNTR4_no_1_fwd_complex; SERt2r_no_1_fwd_complex; SERt2r_no_1_rvs_complex; SERt2r_no_2_fwd_complex; SERt2r_no_2_rvs_complex; SERt2r_no_3_fwd_complex; SERt2r_no_3_rvs_complex; SERt2r_no_4_fwd_complex; SERt2r_no_4_rvs_complex; SERt2r_no_5_fwd_complex; SERt2r_no_5_rvs_complex; SLFAT_no_1_fwd_complex; SLFAT_no_1_rvs_complex; SPHPL_no_1_fwd_complex; SUCD2_u6m_no_1_fwd_complex; SUCD2_u6m_no_1_rvs_complex; THIORDXi_no_1_fwd_complex; THIORDXi_no_2_fwd_complex; THMDPe_no_1_fwd_complex; THMPe_no_1_fwd_complex; THMt2_no_1_fwd_complex; THRA2i_no_1_fwd_complex; THRD_Lm_no_1_fwd_complex; THRt2r_no_1_fwd_complex; THRt2r_no_1_rvs_complex; THRt2r_no_2_fwd_complex; THRt2r_no_2_rvs_complex; THRt2r_no_3_fwd_complex; THRt2r_no_3_rvs_complex; TMDPP_no_1_fwd_complex; TMDPP_no_1_rvs_complex; TMDPPK_no_1_fwd_complex; TRDRm_no_1_fwd_complex; TRDRm_no_2_fwd_complex; TRPt2r_no_1_fwd_complex; TRPt2r_no_1_rvs_complex; TRPt2r_no_2_fwd_complex; TRPt2r_no_2_rvs_complex; TRPTA_no_1_fwd_complex; TRPTA_no_1_rvs_complex; TRPTA_no_2_fwd_complex; TRPTA_no_2_rvs_complex; TYRt2r_no_1_fwd_complex; TYRt2r_no_1_rvs_complex; TYRt2r_no_2_fwd_complex; TYRt2r_no_2_rvs_complex; udpg4e_no_1_fwd_complex; udpg4e_no_1_rvs_complex; UMPKn_no_1_fwd_complex; UMPKn_no_1_rvs_complex; URAt2_no_1_fwd_complex; UREA2t2_no_1_fwd_complex; UREA2t2_no_1_rvs_complex; URIDK2rn_no_1_fwd_complex; URIDK2rn_no_1_rvs_complex.

Boundary reactions, cytoplasm, leaves the system: URIt2_no_1_fwd_complex; URIt2_no_2_fwd_complex; VALt2r_no_1_fwd_complex; VALt2r_no_1_rvs_complex; VALt2r_no_2_fwd_complex; VALt2r_no_2_rvs_complex; XPPT_no_1_fwd_complex; XYLR_no_1_fwd_complex; XYLR_no_2_fwd_complex; YUMPS_no_1_fwd_complex; YUMPS_no_1_rvs_complex; YUMPS_no_2_fwd_complex; YUMPS_no_2_rvs_complex; YUMPS_no_3_fwd_complex; YUMPS_no_3_rvs_complex; ZYMSTt_no_1_fwd_complex; ZYMSTt_no_1_rvs_complex; NDP7_no_1_fwd_complex; ACOAHim_no_1_fwd_complex; NADS1n_no_1_fwd_complex; TYRTAim_no_1_fwd_complex; TYRTAip_no_1_fwd_complex; FTHFLmi_no_1_fwd_complex; GLYCDy_no_1_fwd_complex; VALTAim_no_1_fwd_complex; DASYNm_PP_no_1_fwd_complex; DASYNm_PP_no_1_rvs_complex; PSERSm_PP_no_1_fwd_complex; DHORDfum_no_1_fwd_complex; BTDD_RR_no_1_fwd_complex; BTDD_RR_no_1_rvs_complex; G6PI3_no_1_fwd_complex; G6PI3_no_1_rvs_complex; PPTTm_no_1_fwd_complex; ACON3MT_no_1_fwd_complex; PI3P5K_PP_no_1_fwd_complex; HEMEOSm_no_1_fwd_complex; PLBP1I_PPe_no_1_fwd_complex; ACALDCD_no_1_fwd_complex; ARAB14LO_no_1_fwd_complex; ARAB14LO_no_1_rvs_complex; 16GS_no_1_fwd_complex; 16GS_no_2_fwd_complex; GLCGSDv_no_1_fwd_complex; 3IPM3MT_no_1_fwd_complex; 3MOBDC_no_1_fwd_complex; 4MOPDC_no_1_fwd_complex; 4MOPDC_no_2_fwd_complex; ACHLE1_no_1_fwd_complex; ACHLE2_no_1_fwd_complex; ACHLE3_no_1_fwd_complex; ALCD22xi_no_1_fwd_complex; ALCD22xi_no_2_fwd_complex; ALCD22xim_no_1_fwd_complex; ALCD22yi_no_1_fwd_complex; ALCD22yi_no_2_fwd_complex; ALCD23xi_no_1_fwd_complex; ALCD23xi_no_2_fwd_complex; ALCD23xim_no_1_fwd_complex; ALCD23yi_no_1_fwd_complex; ALCD24xi_no_1_fwd_complex; ALCD24xi_no_2_fwd_complex; ALCD24xim_no_1_fwd_complex; ALCD24yi_no_1_fwd_complex; ALCD25xi_no_1_fwd_complex; ALCD25xi_no_2_fwd_complex; ALCD25xim_no_1_fwd_complex; ALCD25yi_no_1_fwd_complex; ALCD26xi_no_1_fwd_complex; ALCD26xi_no_2_fwd_complex; ALCD26xim_no_1_fwd_complex; PTE10x_no_1_fwd_complex; PTE11x_no_1_fwd_complex; PTE7x_no_1_fwd_complex; PTE8x_no_1_fwd_complex; PTE9x_no_1_fwd_complex; PCDAGAT_no_1_fwd_complex; DHORD4i_no_1_fwd_complex; DHORDi_no_1_fwd_complex; COAHLp_no_1_fwd_complex; LPP_PP_no_1_fwd_complex; LPP_PP_no_2_fwd_complex; MI13456PKn_no_1_fwd_complex; PI35BP5P_PP_no_1_fwd_complex; PI35BP5P_PP_no_2_fwd_complex; PIN4Kn_PP_no_1_fwd_complex; PMI12346PS_no_1_fwd_complex; PMI1346PS_no_1_fwd_complex; HEMEOMOm_no_1_fwd_complex; HEMEOMOm_no_2_fwd_complex; HEMEOMOm_no_3_fwd_complex; PYRDC2_no_1_fwd_complex; SBPP2er_no_1_fwd_complex; C22STDSx_no_1_fwd_complex; C22STDSx_no_2_fwd_complex; C22STDSx_no_3_fwd_complex; C22STDSx_no_4_fwd_complex; LNS14DMx_no_1_fwd_complex; LNS14DMx_no_2_fwd_complex; LNS14DMx_no_3_fwd_complex; LNS14DMx_no_4_fwd_complex; THZPSN1_PP_no_1_fwd_complex; THZPSN2_PP_no_1_fwd_complex; FECOSTt_no_1_fwd_complex; FECOSTt_no_1_rvs_complex; G3PIt_no_1_fwd_complex; G3PIt_no_1_rvs_complex; GLYCt2_no_1_fwd_complex; LANOSTt_no_1_fwd_complex; LANOSTt_no_1_rvs_complex; NACt_no_1_fwd_complex; NACt_no_1_rvs_complex; NFORTYRt_no_1_fwd_complex; NH4ti_no_1_fwd_complex; PTRCt3i_no_1_fwd_complex; PTRCt3i_no_2_fwd_complex; PTRCtex2_no_1_fwd_complex; SO3ti_no_1_fwd_complex; SPMDt3i_no_1_fwd_complex; SPMDt3i_no_2_fwd_complex; SPMDtex2_no_1_fwd_complex; SPRMt2i_no_1_fwd_complex; SPRMt2i_no_2_fwd_complex; SPRMt2i_no_3_fwd_complex; GDPMANNtg_no_1_fwd_complex; UDPGALt2g_no_1_fwd_complex; CTPtm_no_1_fwd_complex; GLUt7m_no_1_fwd_complex; THMPPt2m_no_1_fwd_complex; ASNt6_no_1_fwd_complex; GLNt6_no_1_fwd_complex; GLUt7_no_1_fwd_complex; ILEt6_no_1_fwd_complex; LEUt6_no_1_fwd_complex; TCHOLAabcv_no_1_fwd_complex; NFTYROX_no_1_fwd_complex; NFTYROX_no_2_fwd_complex; 2DOXG6PP_no_1_fwd_complex; THIORDXm_no_1_fwd_complex; THIORDXm_no_1_rvs_complex; THIORDXm_no_2_fwd_complex; THIORDXm_no_2_rvs_complex; THIORDXni_no_1_fwd_complex; THIORDXni_no_2_fwd_complex; THIORDXp_no_1_fwd_complex; THIORDXp_no_1_rvs_complex; THIORDXp_no_2_fwd_complex; THIORDXp_no_2_rvs_complex; GCC2bim_no_1_fwd_complex; GCC2bim_no_2_fwd_complex.

Boundary reactions, cytoplasm, leaves the system: GCC2bim_no_3_fwd_complex; GCC2bim_no_4_fwd_complex; 2OXOADPTm_no_1_fwd_complex; 2OXOADPTm_no_1_rvs_complex; 3HAD100m_no_1_fwd_complex; 3HAD120m_no_1_fwd_complex; 3HAD140m_no_1_fwd_complex; 3HAD160m_no_1_fwd_complex; 3HAD180m_no_1_fwd_complex; 3HAD40m_no_1_fwd_complex; 3HAD60m_no_1_fwd_complex; 3HAD80m_no_1_fwd_complex; 3OAR100m_no_1_fwd_complex; 3OAR100m_no_1_rvs_complex; 3OAR100m_no_2_fwd_complex; 3OAR100m_no_2_rvs_complex; 3OAR120m_no_1_fwd_complex; 3OAR120m_no_1_rvs_complex; 3OAR120m_no_2_fwd_complex; 3OAR120m_no_2_rvs_complex; 3OAR140m_no_1_fwd_complex; 3OAR140m_no_1_rvs_complex; 3OAR140m_no_2_fwd_complex; 3OAR140m_no_2_rvs_complex; 3OAR160m_no_1_fwd_complex; 3OAR160m_no_1_rvs_complex; 3OAR160m_no_2_fwd_complex; 3OAR160m_no_2_rvs_complex; 3OAR180m_no_1_fwd_complex; 3OAR180m_no_1_rvs_complex; 3OAR180m_no_2_fwd_complex; 3OAR180m_no_2_rvs_complex; 3OAR40m_no_1_fwd_complex; 3OAR40m_no_1_rvs_complex; 3OAR40m_no_2_fwd_complex; 3OAR40m_no_2_rvs_complex; 3OAR60m_no_1_fwd_complex; 3OAR60m_no_1_rvs_complex; 3OAR60m_no_2_fwd_complex; 3OAR60m_no_2_rvs_complex; 3OAR80m_no_1_fwd_complex; 3OAR80m_no_1_rvs_complex; 3OAR80m_no_2_fwd_complex; 3OAR80m_no_2_rvs_complex; 3OAS100m_no_1_fwd_complex; 3OAS120m_no_1_fwd_complex; 3OAS140m_no_1_fwd_complex; 3OAS160m_no_1_fwd_complex; 3OAS180_no_1_fwd_complex; 3OAS60m_no_1_fwd_complex; 3OAS80m_no_1_fwd_complex; 3SALACBOXL_no_1_fwd_complex; 3SALACBOXL_no_2_fwd_complex; 3SALATAi_no_1_fwd_complex; 3SALATAi_no_2_fwd_complex; 5HOXINDACTOX_no_1_fwd_complex; AASAD3_no_1_fwd_complex; ACACT10m_no_1_fwd_complex; ACACT2rx_no_1_fwd_complex; ACACT3rx_no_1_fwd_complex; ACACT3rx_no_2_fwd_complex; ACGPID_no_1_fwd_complex; ACOAH_no_1_fwd_complex; ACODA_no_1_fwd_complex; ACPS1_no_1_fwd_complex; ADPRDP_no_1_fwd_complex; AHSERL2_no_1_fwd_complex; ALDD2x_no_1_fwd_complex; ALKP_no_1_fwd_complex; ALKPv_no_1_fwd_complex; AMPTASECG_no_1_fwd_complex; AMPTASECG_no_2_fwd_complex; AMPTASECG_no_3_fwd_complex; AMPTASECG_no_4_fwd_complex; AMPTASECG_no_5_fwd_complex; AMPTASECG_no_6_fwd_complex; AMPTASECG_no_7_fwd_complex; APAT2r_no_1_fwd_complex; APAT2r_no_2_fwd_complex; APRAUR_no_1_fwd_complex; ASPO1_no_1_fwd_complex; ASPO6_no_1_fwd_complex; BBHOX_no_1_fwd_complex; BBHOX_no_2_fwd_complex; BDMT_no_1_fwd_complex; BMTer_no_1_fwd_complex; BMTer_no_2_fwd_complex; BMTer_no_3_fwd_complex; BMTer_no_4_fwd_complex; BMTer_no_5_fwd_complex; BMTer_no_6_fwd_complex; BMTer_no_7_fwd_complex; BMTer_no_8_fwd_complex; BMTer_no_9_fwd_complex; BMTer_no_10_fwd_complex; BMTer_no_11_fwd_complex; BMTer_no_12_fwd_complex; BMTer_no_13_fwd_complex; BMTer_no_14_fwd_complex; BMTer_no_15_fwd_complex; BPNT2_no_1_fwd_complex; CHTNASE_no_1_fwd_complex; CYSO_no_1_fwd_complex; CYSSm_no_1_fwd_complex; CYTDK1_no_1_fwd_complex; DALAOX_no_1_fwd_complex; DESAT18_10_no_1_fwd_complex; DESAT18_10_no_2_fwd_complex; DHAD1_no_1_fwd_complex; DHPPDA2_no_1_fwd_complex; DHPS_no_1_fwd_complex; DOLASNT_no_1_fwd_complex; DOLPGT1_no_1_fwd_complex; DOLPGT2_no_1_fwd_complex; DOLPGT3_no_1_fwd_complex; DOLPMT1_no_1_fwd_complex; DOLPMT2_no_1_fwd_complex; DOLPMT3_no_1_fwd_complex; DOLPMT4_no_1_fwd_complex; EAR100ym_no_1_fwd_complex; EAR100ym_no_1_rvs_complex; EAR100ym_no_2_fwd_complex; EAR100ym_no_2_rvs_complex; EAR120ym_no_1_fwd_complex; EAR120ym_no_1_rvs_complex; EAR120ym_no_2_fwd_complex; EAR120ym_no_2_rvs_complex; EAR140ym_no_1_fwd_complex; EAR140ym_no_1_rvs_complex; EAR140ym_no_2_fwd_complex; EAR140ym_no_2_rvs_complex; EAR160ym_no_1_fwd_complex; EAR160ym_no_1_rvs_complex; EAR160ym_no_2_fwd_complex; EAR160ym_no_2_rvs_complex; EAR180xm_no_1_fwd_complex; EAR180xm_no_1_rvs_complex; EAR180xm_no_2_fwd_complex; EAR180xm_no_2_rvs_complex; EAR40ym_no_1_fwd_complex; EAR40ym_no_1_rvs_complex; EAR40ym_no_2_fwd_complex; EAR40ym_no_2_rvs_complex; EAR60ym_no_1_fwd_complex; EAR60ym_no_1_rvs_complex; EAR60ym_no_2_fwd_complex; EAR60ym_no_2_rvs_complex; EAR80ym_no_1_fwd_complex; EAR80ym_no_1_rvs_complex; EAR80ym_no_2_fwd_complex.